One subsystem of Path2Models BMID000000141413, a genome-scale metabolic model of Francisella tularensis subsp. tularensis TI0902: 3 reactions and 2 genes.
The model assigns no subsystems; reactions are grouped by the KEGG pathway of their KEGG reaction, so a group may be only a fragment of its pathway. Arrows are two-way because the pipeline did not curate directions.

reaction | equation | compartment | EC | gene rule | PMID
L-tyrosine:2-oxoglutarate aminotransferase | 2-oxoglutarate + L-tyrosine zwitterion <=> 3-(4-hydroxyphenyl)pyruvate + L-glutamate | intracellular | 2.6.1.1, 2.6.1.5, 2.6.1.57, 2.6.1.9 | FTV_0839 or FTV_1114 | -
L-Tyrosine:oxygen oxidoreductase (deaminating) | H(+) + H2O + dioxygen + L-tyrosine zwitterion <=> H(+) + NH4(+) + 3-(4-hydroxyphenyl)pyruvate + hydrogen peroxide | intracellular | 1.4.3.2 | FTV_0839 or FTV_1114 | -
L-tyrosine:pyruvate aminotransferase | pyruvate + L-tyrosine zwitterion <=> 3-(4-hydroxyphenyl)pyruvate + L-alanine zwitterion | intracellular | 2.6.1.58 | FTV_0839 or FTV_1114 | -

Genes: FTV_0839, FTV_1114

Subsystem: Tyrosine metabolism